Respiration in Pseudomonas aeruginosa AH16
Subsystem of AGORA2 Pseudomonas aeruginosa AH16, a genome-scale metabolic model of Pseudomonas aeruginosa AH16, version 2.01. It holds 30 reactions and 34 genes.
Reactions are grouped by the subsystem they have in other AGORA2 strains.

reaction | equation | compartment | EC | gene rule | PMID
ATPS4pp: ATP synthase (four protons for one ATP), periplasmatic | ADP [cytoplasm] + 4 H+ [periplasm] + phosphate [cytoplasm] => ATP [cytoplasm] + H2O [cytoplasm] + 3 H+ [cytoplasm] | several | - | - | -
CYO1b: cytochrome-c oxidase (2 protons) | 2 Ferrocytochrome C + 2 H+ + 0.5 O2 => 2 Ferricytochrome c + H2O | cytoplasm | 1.9.3.1 | B223_RS0109520 or B223_RS0122420 or B223_RS0122440 or B223_RS0109515 or B223_RS0122445 or B223_RS0122425 or B223_RS0122450 or B223_RS0122430 or B223_RS0122455 or B223_RS0122435 or B223_RS0117030 or B223_RS0109505 or WP_031627669.1 | -
CYOO3pp: cytochrome-c oxidase (H+/e- = 2), periplasmatic | 2 Ferrocytochrome C [cytoplasm] + 6 H+ [cytoplasm] + 0.5 O2 [cytoplasm] => 2 Ferricytochrome c [cytoplasm] + H2O [cytoplasm] + 4 H+ [periplasm] | several | - | - | -
CYTBDpp: cytochrome oxidase bd (ubiquinol-8: 2 protons), periplasmatic | 2 H+ [cytoplasm] + 0.5 O2 [cytoplasm] + Ubiquinol-8 [cytoplasm] => H2O [cytoplasm] + 2 H+ [periplasm] + Ubiquinone-8 [cytoplasm] | several | - | - | -
FDH2pp: formate dehydrogenase (quinone-8: 2 protons), periplasmatic | Formate [cytoplasm] + 3 H+ [cytoplasm] + Ubiquinone-8 [cytoplasm] => CO2 [cytoplasm] + 2 H+ [periplasm] + Ubiquinol-8 [cytoplasm] | several | - | - | -
FDMO: FMNH2-dependent monooxygenase | Reduced FMN + Isethionic acid + O2 => FMN + glycolaldehyde + H2O + H+ + Sulfite | cytoplasm | 1.14.14.5 | WP_003091910.1 or B223_RS0110215 or B223_RS0110910 or B223_RS0110205 or B223_RS0124785 or WP_003097607.1 or WP_003160432.1 | -
FDMO2: FMNH2-dependent monooxygenase (methanesulfonate) | Reduced FMN + methanesulfonate + O2 => formaldehyde + FMN + H2O + H+ + Sulfite | cytoplasm | 1.14.14.34, 1.14.14.5, 1.14.14. | B223_RS0124785 or WP_003097607.1 or WP_003160432.1 or WP_003091910.1 or B223_RS0110910 or B223_RS0110215 or B223_RS0110205 | -
FDMO3: FMNH2-dependent monooxygenase (ethanesulfonate) | ethanesulfonate + Reduced FMN + O2 => Acetaldehyde + FMN + H2O + H+ + Sulfite | cytoplasm | - | B223_RS0110910 or B223_RS0110215 or WP_003091910.1 or B223_RS0110205 or WP_003097607.1 or WP_003160432.1 or B223_RS0124785 | -
FDMO4: FMNH2-dependent monooxygenase (butanesulfonate) | butanesulfonate + Reduced FMN + O2 => Butanal + FMN + H2O + H+ + Sulfite | cytoplasm | 1.14.14.5 | WP_003097607.1 or WP_003160432.1 or B223_RS0124785 or B223_RS0110910 or B223_RS0110215 or WP_003091910.1 or B223_RS0110205 | -
FDMO5: FMN-dependent monooxygenase (hexanesulfonate) | Reduced FMN + hexanesulfonate + O2 => FMN + H2O + H+ + hexanal + Sulfite | cytoplasm | - | B223_RS0110910 or B223_RS0110215 or WP_003091910.1 or B223_RS0110205 or WP_003097607.1 or WP_003160432.1 or B223_RS0124785 | -
FDMO6: FMNH2-dependent monooxygenase (sulfoacetate) | Reduced FMN + O2 + sulfoacetate => FMN + glyoxylate + H2O + H+ + Sulfite | cytoplasm | - | B223_RS0124785 or WP_003160432.1 or WP_003097607.1 or WP_003091910.1 or B223_RS0110910 or B223_RS0110215 or B223_RS0110205 | -
FE2DH: Fe2 NAD oxidoreductase | 2 Fe2+ + H+ + NAD+ <=> 2 Fe3+ + NADH | cytoplasm | - | B223_RS0104030 | -
FLVRx: flavin reductase (NAD) | H+ + NADH + Riboflavin => NAD+ + Reduced riboflavin | cytoplasm | 1.5.1.36, 1.5.1.41 | B223_RS0114410 | -
FRDOr: ferredoxin oxidoreductase | Reduced ferredoxin + NADP+ <=> Oxidized ferredoxin + H+ + NADPH | cytoplasm | 1.18.1.2 | B223_RS0130320 or B223_RS0115110 or WP_003110878.1 or WP_003091832.1 | -
HYD1pp: hydrogenase (ubiquinone-8: 2 protons), periplasmatic | Hydrogen [cytoplasm] + 2 H+ [cytoplasm] + Ubiquinone-8 [cytoplasm] => 2 H+ [periplasm] + Ubiquinol-8 [cytoplasm] | several | - | - | -
NADH5: NADH dehydrogenase (ubiquinone-8 ) | H+ + NADH + Ubiquinone-8 => NAD+ + Ubiquinol-8 | cytoplasm | 1.6.5.3 | B223_RS0127040 or WP_003112837.1 or B223_RS0130935 or B223_RS0122015 | -
NADH6pp: NADH dehydrogenase (ubiquinone-8 & 3.5 protons), periplasmatic | 4.5 H+ [cytoplasm] + NADH [cytoplasm] + Ubiquinone-8 [cytoplasm] => 3.5 H+ [periplasm] + NAD+ [cytoplasm] + Ubiquinol-8 [cytoplasm] | several | - | - | -
NO3R1pp: Nitrate reductase (Ubiquinol-8), periplasmatic | 2 H+ [cytoplasm] + Nitrate [cytoplasm] + Ubiquinol-8 [cytoplasm] => H2O [cytoplasm] + 2 H+ [periplasm] + Nitrite [cytoplasm] + Ubiquinone-8 [cytoplasm] | several | - | - | -
NTRIR2x: nitrite Reductase (NADH) | 5 H+ + 3 NADH + Nitrite => 2 H2O + 3 NAD+ + Ammonium | cytoplasm | 1.7.1.15 | 1208103.3.2855_52.peg or 1208103.3.2856_49.peg | -
NTRIR2y: Nitrite reductase (NADP) | 5 H+ + 3 NADPH + Nitrite => 2 H2O + 3 NADP+ + Ammonium | cytoplasm | 1.7.1.4 | 1208103.3.2855_52.peg or 1208103.3.2856_49.peg | -
NO3rPuqpp: Respiratory nitrate reductase, periplasmic (Ubiquinol), periplasmatic | Nitrate [periplasm] + Ubiquinol-8 [cytoplasm] => H2O [periplasm] + Nitrite [periplasm] + Ubiquinone-8 [cytoplasm] | several | - | - | -
SNG3PQOR: sn-glycerol 3-phosphate:quinone oxidoreductase | Glycerol 3-phosphate + Chinone <=> Dihydroxyacetone phosphate + Hydroquinone | cytoplasm | - | B223_RS0100385 or WP_016852578.1 | -
CYOmqpp: Cytochrome oxidase, proton pump (Menaquinol), periplasmatic | 4 H+ [cytoplasm] + Menaquinol 8 [cytoplasm] + 0.5 O2 [cytoplasm] => H2O [cytoplasm] + 4 H+ [periplasm] + Menaquinone 8 [cytoplasm] | several | - | - | -
NADH10: NADH dehydrogenase (menaquinone-8 & 0 protons) | H+ + Menaquinone 8 + NADH => Menaquinol 8 + NAD+ | cytoplasm | 1.6.5.3 | WP_003112837.1 or B223_RS0122015 or B223_RS0130935 or B223_RS0127040 | -
CYTBD2pp: cytochrome oxidase bd (menaquinol-8: 2 protons), periplasmatic | 2 H+ [cytoplasm] + Menaquinol 8 [cytoplasm] + 0.5 O2 [cytoplasm] => H2O [cytoplasm] + 2 H+ [periplasm] + Menaquinone 8 [cytoplasm] | several | - | - | -
NO3R2pp: Nitrate reductase (Menaquinol-8), periplasmatic | 2 H+ [cytoplasm] + Menaquinol 8 [cytoplasm] + Nitrate [cytoplasm] => H2O [cytoplasm] + 2 H+ [periplasm] + Menaquinone 8 [cytoplasm] + Nitrite [cytoplasm] | several | - | - | -
NO3rPmqpp: Respiratory nitrate reductase, periplasmic (Menaquinol), periplasmatic | Menaquinol 8 [cytoplasm] + Nitrate [periplasm] => H2O [periplasm] + Menaquinone 8 [cytoplasm] + Nitrite [periplasm] | several | - | - | -
TMAOR1: Trimethylamine N-oxide reductase (menaquinol 8) | H+ + Menaquinol 8 + Trimethylamine N-oxide => H2O + Menaquinone 8 + trimethylamine | cytoplasm | 1.6.6.9 | - | -
NADH9: NADH dehydrogenase (demethylmenaquinone-8 & 0 protons) | 2-Demethylmenaquinone 8 + H+ + NADH => 2-Demethylmenaquinol 8 + NAD+ | cytoplasm | 1.6.5.3 | B223_RS0127040 or WP_003112837.1 or B223_RS0130935 or B223_RS0122015 | -
TMAOR2: Trimethylamine N-oxide reductase (demethylmenaquinol 8) | 2-Demethylmenaquinol 8 + H+ + Trimethylamine N-oxide => 2-Demethylmenaquinone 8 + H2O + trimethylamine | cytoplasm | 1.6.6.9 | - | -